Amino acids and related molecules in Clostridium sulfidigenes 113A
Subsystem of EMBL GEMs Clostridium sulfidigenes 113A, a genome-scale metabolic model of Clostridium sulfidigenes 113A. It holds 13 reactions and 8 genes.
The model file names no subsystems; reactions are grouped by the subsystem or pathway that their identifiers have in BiGG, VMH, KEGG or MetaCyc, so a group may be only a fragment of its pathway.

reaction | equation | compartment | EC | gene rule | PMID
Acetylornithine deacetylase | N2-Acetyl-L-ornithine + H2O → Acetate + L Ornithine | cytosol | 3.5.1.14, 3.5.1.16 | WP_035133611.1 | -
N6 acetyl LL 2 6 diaminoheptanedioate amidohydrolase | H2O + N6 Acetyl LL 2 6 diaminopimelate ⇌ LL-2,6-Diaminoheptanedioate + Acetate | cytosol | - | - | -
Ornithine carbamoyltransferase | Carbamoyl phosphate + L Ornithine ⇌ L-Citrulline + H+ + Phosphate | cytosol | 2.1.3.3 | WP_035133622.1 | -
Tetrahydrodipicolinate acetyltransferase | Acetyl-CoA + H2O + 2,3,4,5-Tetrahydrodipicolinate → CoA + N Acetyl L 2 amino 6 oxopimelate | cytosol | 2.3.1.-, 2.3.1.89 | WP_035133757.1 | -
Acetyl L L diaminopimelate aminotransferase | L-Glutamate + N Acetyl L 2 amino 6 oxopimelate → 2-Oxoglutarate + N6 Acetyl LL 2 6 diaminopimelate | cytosol | - | WP_035133064.1 | -
D alanyl aminopeptidase | D-Alanyl-D-alanine + H2O → 2 D-Alanine | extracellular space | 3.4.13.22 | WP_035133099.1 | -
Imidazolonepropionase | H2O + 4-Imidazolone-5-propanoate → N-Formimidoyl-L-glutamate | cytosol | 3.5.2, 3.5.2.7 | WP_035132890.1 | -
5 deoxyribos 5 ylhomocysteinase | H2O + S-Ribosyl-L-homocysteine → L-Homocysteine + D-Ribose | cytosol | 4.4.1.21 | - | -
O succinylhomoserine lyase  methanethiol | O-Succinyl-L-homoserine + Methanethiol → H+ + L-Methionine + Succinate | cytosol | 4.2.99.9 | - | -
L methionine R oxide  H2O2 | Hydrogen peroxide + L-Methionine → H2O + L methionine R oxide | cytosol | - | WP_035134535.1 | -
L methionine R oxide reductase  trdrd | Reduced thioredoxin + L methionine R oxide → H2O + L-Methionine + Oxidized thioredoxin | cytosol | - | WP_035134535.1 | -
L methionine S oxide reductase  H2O2 | Hydrogen peroxide + L-Methionine → H2O + L Methionine S oxide | cytosol | - | WP_035131422.1 | -
L methionine S oxide reductase  trdrd | Reduced thioredoxin + L Methionine S oxide → H2O + L-Methionine + Oxidized thioredoxin | cytosol | 1.8.4.13, 1.8.4.14 | WP_035131422.1 | -